Glycerophospholipid metabolism - Burkholderia mallei 2002734299
KEGG pathway bmab00564
Organism: Burkholderia mallei 2002734299 (Prokaryotes > Bacteria > Betaproteobacteria > Burkholderia)
Derived from the reference map by orthology, which does not show that the pathway is active here.
Class: Metabolism > Lipid metabolism

Phosphatidylcholine (PC) biosynthesis, PE => PC (module M00091, complete in this genome):
Step 1: Phosphatidylethanolamine => Phosphatidyl-N-methylethanolamine. S-Adenosyl-L-methionine + Phosphatidylethanolamine <=> S-Adenosyl-L-homocysteine + Phosphatidyl-N-methylethanolamine (R02056, EC 2.1.1.17). Catalysed by phosphatidylethanolamine/phosphatidyl-N-methylethanolamine N-methyltransferase: BM45_2370.
Step 2: Phosphatidyl-N-methylethanolamine => Phosphatidyl-N-dimethylethanolamine. S-Adenosyl-L-methionine + Phosphatidyl-N-methylethanolamine <=> S-Adenosyl-L-homocysteine + Phosphatidyl-N-dimethylethanolamine (R03424, EC 2.1.1.71). Catalysed by phosphatidylethanolamine/phosphatidyl-N-methylethanolamine N-methyltransferase: BM45_2370.
Step 3: Phosphatidyl-N-dimethylethanolamine => Phosphatidylcholine. S-Adenosyl-L-methionine + Phosphatidyl-N-dimethylethanolamine <=> S-Adenosyl-L-homocysteine + Phosphatidylcholine (R01320, EC 2.1.1.71). Catalysed by phosphatidylethanolamine/phosphatidyl-N-methylethanolamine N-methyltransferase: BM45_2370.

Phosphatidylethanolamine (PE) biosynthesis, PA => PS => PE (module M00093, complete in this genome):
Step 1: Phosphatidate => CDP-diacylglycerol. CTP + Phosphatidate <=> Diphosphate + CDP-diacylglycerol (R01799, EC 2.7.7.41). Catalysed by phosphatidate cytidylyltransferase: BM45_1365.
Step 2: CDP-diacylglycerol => Phosphatidylserine. CDP-diacylglycerol + L-Serine <=> CMP + Phosphatidylserine (R01800, EC 2.7.8.8). Catalysed by CDP-diacylglycerol---serine O-phosphatidyltransferase: pssA (BM45_2176).
Step 3: Phosphatidylserine => Phosphatidylethanolamine. Phosphatidylserine <=> Phosphatidylethanolamine + CO2 (R02055, EC 4.1.1.65). Catalysed by phosphatidylserine decarboxylase: BM45_4534, BM45_2177.

Further reactions:
* 1,2-Diacyl-sn-glycerol => Phosphatidate. ATP + 1,2-Diacyl-sn-glycerol <=> ADP + Phosphatidate (R02240, EC 2.7.1.107). Catalysed by diacylglycerol kinase (ATP): BM45_2187.
* Phosphatidylcholine => Choline phosphate + 1,2-Diacyl-sn-glycerol. Phosphatidylcholine + H2O <=> 1,2-Diacyl-sn-glycerol + Choline phosphate (R01312, EC 3.1.4.3). Catalysed by phospholipase C: BM45_1010, BM45_3576, BM45_4359, BM45_1627, BM45_4929.
* sn-Glycero-3-phosphocholine => sn-Glycerol 3-phosphate + Choline. sn-Glycero-3-phosphocholine + H2O <=> Choline + sn-Glycerol 3-phosphate (R01030, EC 3.1.4.46). Catalysed by glycerophosphoryl diester phosphodiesterase: BM45_3121, BM45_4832, BM45_886.
* sn-Glycerol 3-phosphate <=> Glycerone phosphate. sn-Glycerol 3-phosphate + NAD+ <=> Glycerone phosphate + NADH + H+ (R00842, EC 1.1.1.94). Catalysed by glycerol-3-phosphate dehydrogenase (NAD(P)+): BM45_2792.
* 1-Acyl-sn-glycerol 3-phosphate => Phosphatidate. Phosphatidate + CoA <=> 1-Acyl-sn-glycerol 3-phosphate + Acyl-CoA (R02241, EC 2.3.1.51). Catalysed by 1-acyl-sn-glycerol-3-phosphate acyltransferase: BM45_910, BM45_539.
* sn-Glycerol 3-phosphate <=> Glycerone phosphate. sn-Glycerol 3-phosphate + NADP+ <=> Glycerone phosphate + NADPH + H+ (R00844, EC 1.1.1.94). Catalysed by glycerol-3-phosphate dehydrogenase (NAD(P)+): BM45_2792.
* sn-Glycerol 3-phosphate <=> Glycerone phosphate. sn-Glycerol 3-phosphate + FAD <=> Glycerone phosphate + FADH2 (R00848, EC 1.1.5.3). Catalysed by glycerol-3-phosphate dehydrogenase: BM45_562.
* sn-Glycerol 3-phosphate => 1-Acyl-sn-glycerol 3-phosphate. Acyl phosphate + sn-Glycerol 3-phosphate <=> 1-Acyl-sn-glycerol 3-phosphate + Orthophosphate (R12241, EC 2.3.1.275). Catalysed by acyl phosphate:glycerol-3-phosphate acyltransferase: plsY (BM45_689).
* Phosphatidylethanolamine => Ethanolamine phosphate + 1,2-Diacyl-sn-glycerol. Phosphatidylethanolamine + H2O <=> 1,2-Diacyl-sn-glycerol + Ethanolamine phosphate (R02052, EC 3.1.4.3). Catalysed by phospholipase C: BM45_1010, BM45_3576, BM45_4359, BM45_1627, BM45_4929.
* Ethanolamine <=> Acetaldehyde. Ethanolamine <=> Acetaldehyde + Ammonia (R00749, EC 4.3.1.7). Catalysed by ethanolamine ammonia-lyase large subunit: BM45_2922; ethanolamine ammonia-lyase small subunit: BM45_2921.
* sn-Glycero-3-phosphoethanolamine => Ethanolamine + sn-Glycerol 3-phosphate. sn-Glycero-3-phosphoethanolamine + H2O <=> Ethanolamine + sn-Glycerol 3-phosphate (R01470, EC 3.1.4.46). Catalysed by glycerophosphoryl diester phosphodiesterase: BM45_3121, BM45_4832, BM45_886.
* CDP-diacylglycerol => Phosphatidylglycerophosphate. CDP-diacylglycerol + sn-Glycerol 3-phosphate <=> CMP + Phosphatidylglycerophosphate (R01801, EC 2.7.8.5). Catalysed by CDP-diacylglycerol---glycerol-3-phosphate 3-phosphatidyltransferase: pgsA (BM45_981).
* Phosphatidylglycerophosphate => Phosphatidylglycerol. Phosphatidylglycerophosphate + H2O <=> Phosphatidylglycerol + Orthophosphate (R02029, EC 3.1.3.27). Catalysed by phosphatidylglycerophosphatase A: BM45_2640.
* Phosphatidylglycerol => 1,2-Diacyl-sn-glycerol + 1,2-Diacyl-sn-glycerol. Phosphatidylglycerol + H2O <=> 1,2-Diacyl-sn-glycerol + sn-Glycerol 3-phosphate (R02027, EC 3.1.4.3). Catalysed by phospholipase C: BM45_1010, BM45_3576, BM45_4359, BM45_1627, BM45_4929.
* CDP-diacylglycerol + Phosphatidylglycerol => Cardiolipin. Phosphatidylglycerol + CDP-diacylglycerol <=> Cardiolipin + CMP (R02030, EC 2.7.8.41). Catalysed by cardiolipin synthase (CMP-forming): pgsA.
* Phosphatidylglycerol => Cardiolipin. 2 Phosphatidylglycerol <=> Cardiolipin + Glycerol (R07390, EC 2.7.8.-). Catalysed by cardiolipin synthase A/B: BM45_520, cls (BM45_1346).
* Phosphatidylglycerol => Cardiolipin. Phosphatidylglycerol + Phosphatidylethanolamine <=> Cardiolipin + Ethanolamine (R11062, EC 2.7.8.-). Catalysed by cardiolipin synthase C: BM45_4307.

Modules complete in this genome:
* Phosphatidylcholine (PC) biosynthesis, PE => PC (M00091)
* Phosphatidylethanolamine (PE) biosynthesis, PA => PS => PE (M00093)
